A KEGG organism pathway
Organism: Alteromonas sp. I4 (Prokaryotes > Bacteria > other Gammaproteobacteria > Alteromonas)
Projected from a reference pathway through KEGG orthologs, so not all of it need apply to this organism.
Only part of this genome's gene assignments is listed here.

[Reaction sequence 1 (genes listed for only part of it)]
Step 1: Pantothenate => D-4'-Phosphopantothenate. ATP + Pantothenate <=> ADP + D-4'-Phosphopantothenate (R03018, EC 2.7.1.33). Catalysed by type III pantothenate kinase: coaX (AltI4_04710).
Step 2: D-4'-Phosphopantothenate => (R)-4'-Phosphopantothenoyl-L-cysteine. Reaction R04230 or R04231.
Step 3: (R)-4'-Phosphopantothenoyl-L-cysteine => Pantetheine 4'-phosphate. Reaction R03269.
Step 4: Pantetheine 4'-phosphate <=> Dephospho-CoA. ATP + Pantetheine 4'-phosphate <=> Diphosphate + Dephospho-CoA (R03035, EC 2.7.7.3). Catalysed by pantetheine-phosphate adenylyltransferase: coaD (AltI4_00580).
Step 5: Dephospho-CoA => CoA. ATP + Dephospho-CoA <=> ADP + CoA (R00130, EC 2.7.1.24). Catalysed by dephospho-CoA kinase: coaE (AltI4_32550).

[Reaction sequence 2 (genes listed for only part of it)]
Step 1: L-Valine <=> 3-Methyl-2-oxobutanoic acid. L-Valine + 2-Oxoglutarate <=> 3-Methyl-2-oxobutanoic acid + L-Glutamate (R01214, EC 2.6.1.42). Catalysed by branched-chain amino acid aminotransferase: ilvE2 (AltI4_24240), ilvE (AltI4_43720).
Step 2: 3-Methyl-2-oxobutanoic acid => 2-Dehydropantoate. 5,10-Methylenetetrahydrofolate + 3-Methyl-2-oxobutanoic acid + H2O <=> Tetrahydrofolate + 2-Dehydropantoate (R01226, EC 2.1.2.11). Catalysed by 3-methyl-2-oxobutanoate hydroxymethyltransferase: panB (AltI4_36510).
Step 3: 2-Dehydropantoate <=> (R)-Pantoate. Reaction R02472.
Step 4: New starting compound: L-Aspartate => beta-Alanine. Reaction R00489.
Step 5: (R)-Pantoate + beta-Alanine => Pantothenate. ATP + (R)-Pantoate + beta-Alanine <=> AMP + Diphosphate + Pantothenate (R02473, EC 6.3.2.1). Catalysed by pantoate--beta-alanine ligase: panC (AltI4_36520).

[Further reactions]
- Pantetheine 4'-phosphate <=> Dephospho-CoA. Dephospho-CoA + H2O <=> Pantetheine 4'-phosphate + AMP (R03036, EC 3.6.1.9). Catalysed by nucleoside triphosphate diphosphatase: mazG (AltI4_34570).
- CoA + Apo-[acyl-carrier protein] => Acyl-carrier protein + Adenosine 3',5'-bisphosphate. CoA + Apo-[acyl-carrier protein] <=> Adenosine 3',5'-bisphosphate + Acyl-carrier protein (R01625, EC 2.7.8.7). Catalysed by holo-[acyl-carrier protein] synthase: acpS (AltI4_34600).
- Pyruvate => (S)-2-Acetolactate. (S)-2-Acetolactate + CO2 <=> 2 Pyruvate (R00226, EC 2.2.1.6). Catalysed by acetolactate synthase I/II/III large subunit: ilvB-1 (AltI4_03990); acetolactate synthase I/III small subunit: ilvH (AltI4_04000).
- (S)-2-Acetolactate => (R)-2,3-Dihydroxy-3-methylbutanoate. (R)-2,3-Dihydroxy-3-methylbutanoate + NADP+ <=> (S)-2-Acetolactate + NADPH + H+ (R04439, EC 1.1.1.86). Catalysed by ketol-acid reductoisomerase: ilvC (AltI4_43750).
- (R)-2,3-Dihydroxy-3-methylbutanoate => 3-Methyl-2-oxobutanoic acid. (R)-2,3-Dihydroxy-3-methylbutanoate <=> 3-Methyl-2-oxobutanoic acid + H2O (R04441, EC 4.2.1.9). Catalysed by dihydroxy-acid dehydratase: ilvD (AltI4_43710).
- Pantetheine => Pantetheine 4'-phosphate. ATP + Pantetheine <=> ADP + Pantetheine 4'-phosphate (R02971, EC 2.7.1.33). Catalysed by type III pantothenate kinase: coaX.
- N-((R)-Pantothenoyl)-L-cysteine => (R)-4'-Phosphopantothenoyl-L-cysteine. ATP + N-((R)-Pantothenoyl)-L-cysteine <=> ADP + (R)-4'-Phosphopantothenoyl-L-cysteine (R04391, EC 2.7.1.33). Catalysed by type III pantothenate kinase: coaX.

Name of this pathway: Pantothenate and CoA biosynthesis - Alteromonas sp. I4
KEGG pathway alto00770
Class: Metabolism > Metabolism of cofactors and vitamins

[Modules complete in this genome]
- Valine/isoleucine biosynthesis, pyruvate => valine / 2-oxobutanoate => isoleucine (M00019)
- Coenzyme A biosynthesis, pantothenate => CoA (M00120)
